# Fatty acid metabolism - Tachysurus vachellii (part 1 of 2)
KEGG pathway tvc01212
Organism: Tachysurus vachellii (Eukaryotes > Animals > Fishes > Siluriformes)
Projected from a reference pathway through KEGG orthologs, so not all of it need apply to this organism.
Class: Pathway map

[Fatty acid biosynthesis, elongation (module M00083, complete in this genome)]
(1) Acetyl-[acyl-carrier protein] + Malonyl-[acyl-carrier protein] => Acetoacetyl-[acp]. Acetyl-[acyl-carrier protein] + Malonyl-[acyl-carrier protein] <=> Acetoacetyl-[acp] + CO2 + Acyl-carrier protein (R04355, EC 2.3.1.179, 2.3.1.85). Catalysed by fatty acid synthase, animal type: fasn (132864065); 3-oxoacyl-[acyl-carrier-protein] synthase II: oxsm (132837551).
(2) Acetoacetyl-[acp] => (3R)-3-Hydroxybutanoyl-[acyl-carrier protein]. (3R)-3-Hydroxybutanoyl-[acyl-carrier protein] + NADP+ <=> Acetoacetyl-[acp] + NADPH + H+ (R04533, EC 2.3.1.85, 1.1.1.-). Catalysed by fatty acid synthase, animal type: fasn; carbonyl reductase 4 / 3-oxoacyl-[acyl-carrier protein] reductase beta subunit: cbr4 (132843478).
(3) (3R)-3-Hydroxybutanoyl-[acyl-carrier protein] => But-2-enoyl-[acyl-carrier protein]. (3R)-3-Hydroxybutanoyl-[acyl-carrier protein] <=> But-2-enoyl-[acyl-carrier protein] + H2O (R04428, EC 2.3.1.85, 4.2.1.-). Catalysed by fatty acid synthase, animal type: fasn; 3-hydroxyacyl-thioester dehydratase, animal type: 132838348.
(4) But-2-enoyl-[acyl-carrier protein] => Butyryl-[acp]. Butyryl-[acp] + NADP+ <=> But-2-enoyl-[acyl-carrier protein] + NADPH + H+ (R04430, EC 2.3.1.85, 1.3.1.-). Catalysed by fatty acid synthase, animal type: fasn; mitochondrial enoyl-[acyl-carrier protein] reductase / trans-2-enoyl-CoA reductase: mecr (132845764).
(5) Butyryl-[acp] + Malonyl-[acyl-carrier protein] => 3-Oxohexanoyl-[acp]. Butyryl-[acp] + Malonyl-[acyl-carrier protein] <=> 3-Oxohexanoyl-[acp] + CO2 + Acyl-carrier protein (R04952, EC 2.3.1.179, 2.3.1.85). Catalysed by fatty acid synthase, animal type: fasn; 3-oxoacyl-[acyl-carrier-protein] synthase II: oxsm.
(6) 3-Oxohexanoyl-[acp] => (3R)-3-Hydroxyhexanoyl-[acyl-carrier protein]. (3R)-3-Hydroxyhexanoyl-[acyl-carrier protein] + NADP+ <=> 3-Oxohexanoyl-[acp] + NADPH + H+ (R04953, EC 2.3.1.85, 1.1.1.-). Catalysed by fatty acid synthase, animal type: fasn; carbonyl reductase 4 / 3-oxoacyl-[acyl-carrier protein] reductase beta subunit: cbr4.
(7) (3R)-3-Hydroxyhexanoyl-[acyl-carrier protein] => trans-Hex-2-enoyl-[acp]. (3R)-3-Hydroxyhexanoyl-[acyl-carrier protein] <=> trans-Hex-2-enoyl-[acp] + H2O (R04954, EC 2.3.1.85, 4.2.1.-). Catalysed by fatty acid synthase, animal type: fasn; 3-hydroxyacyl-thioester dehydratase, animal type: 132838348.
(8) trans-Hex-2-enoyl-[acp] => Hexanoyl-[acp]. Hexanoyl-[acp] + NADP+ <=> trans-Hex-2-enoyl-[acp] + NADPH + H+ (R04956, EC 2.3.1.85, 1.3.1.-). Catalysed by fatty acid synthase, animal type: fasn; mitochondrial enoyl-[acyl-carrier protein] reductase / trans-2-enoyl-CoA reductase: mecr.
(9) Hexanoyl-[acp] + Malonyl-[acyl-carrier protein] => 3-Oxooctanoyl-[acp]. Hexanoyl-[acp] + Malonyl-[acyl-carrier protein] <=> 3-Oxooctanoyl-[acp] + CO2 + Acyl-carrier protein (R04957, EC 2.3.1.179, 2.3.1.85). Catalysed by fatty acid synthase, animal type: fasn; 3-oxoacyl-[acyl-carrier-protein] synthase II: oxsm.
(10) 3-Oxooctanoyl-[acp] => (3R)-3-Hydroxyoctanoyl-[acyl-carrier protein]. (3R)-3-Hydroxyoctanoyl-[acyl-carrier protein] + NADP+ <=> 3-Oxooctanoyl-[acp] + NADPH + H+ (R04536, EC 2.3.1.85, 1.1.1.-). Catalysed by fatty acid synthase, animal type: fasn; carbonyl reductase 4 / 3-oxoacyl-[acyl-carrier protein] reductase beta subunit: cbr4.
(11) (3R)-3-Hydroxyoctanoyl-[acyl-carrier protein] => trans-Oct-2-enoyl-[acp]. (3R)-3-Hydroxyoctanoyl-[acyl-carrier protein] <=> trans-Oct-2-enoyl-[acp] + H2O (R04537, EC 2.3.1.85, 4.2.1.-). Catalysed by fatty acid synthase, animal type: fasn; 3-hydroxyacyl-thioester dehydratase, animal type: 132838348.
(12) trans-Oct-2-enoyl-[acp] => Octanoyl-[acp]. Octanoyl-[acp] + NADP+ <=> trans-Oct-2-enoyl-[acp] + NADPH + H+ (R04959, EC 2.3.1.85, 1.3.1.-). Catalysed by fatty acid synthase, animal type: fasn; mitochondrial enoyl-[acyl-carrier protein] reductase / trans-2-enoyl-CoA reductase: mecr.
(13) Octanoyl-[acp] + Malonyl-[acyl-carrier protein] => 3-Oxodecanoyl-[acp]. Octanoyl-[acp] + Malonyl-[acyl-carrier protein] <=> 3-Oxodecanoyl-[acp] + CO2 + Acyl-carrier protein (R04960, EC 2.3.1.179, 2.3.1.85). Catalysed by fatty acid synthase, animal type: fasn; 3-oxoacyl-[acyl-carrier-protein] synthase II: oxsm.
(14) 3-Oxodecanoyl-[acp] => (3R)-3-Hydroxydecanoyl-[acyl-carrier protein]. (3R)-3-Hydroxydecanoyl-[acyl-carrier protein] + NADP+ <=> 3-Oxodecanoyl-[acp] + NADPH (R04534, EC 2.3.1.85, 1.1.1.-). Catalysed by fatty acid synthase, animal type: fasn; carbonyl reductase 4 / 3-oxoacyl-[acyl-carrier protein] reductase beta subunit: cbr4.
(15) (3R)-3-Hydroxydecanoyl-[acyl-carrier protein] => trans-Dec-2-enoyl-[acp]. (3R)-3-Hydroxydecanoyl-[acyl-carrier protein] <=> trans-Dec-2-enoyl-[acp] + H2O (R04535, EC 2.3.1.85, 4.2.1.-). Catalysed by fatty acid synthase, animal type: fasn; 3-hydroxyacyl-thioester dehydratase, animal type: 132838348.
(16) trans-Dec-2-enoyl-[acp] => Decanoyl-[acp]. Decanoyl-[acp] + NADP+ <=> trans-Dec-2-enoyl-[acp] + NADPH + H+ (R04962, EC 2.3.1.85, 1.3.1.-). Catalysed by fatty acid synthase, animal type: fasn; mitochondrial enoyl-[acyl-carrier protein] reductase / trans-2-enoyl-CoA reductase: mecr.
(17) Decanoyl-[acp] + Malonyl-[acyl-carrier protein] => 3-Oxododecanoyl-[acp]. Decanoyl-[acp] + Malonyl-[acyl-carrier protein] <=> 3-Oxododecanoyl-[acp] + CO2 + Acyl-carrier protein (R04963, EC 2.3.1.179, 2.3.1.85). Catalysed by fatty acid synthase, animal type: fasn; 3-oxoacyl-[acyl-carrier-protein] synthase II: oxsm.
(18) 3-Oxododecanoyl-[acp] => (3R)-3-Hydroxydodecanoyl-[acyl-carrier protein]. (3R)-3-Hydroxydodecanoyl-[acyl-carrier protein] + NADP+ <=> 3-Oxododecanoyl-[acp] + NADPH + H+ (R04964, EC 2.3.1.85, 1.1.1.-). Catalysed by fatty acid synthase, animal type: fasn; carbonyl reductase 4 / 3-oxoacyl-[acyl-carrier protein] reductase beta subunit: cbr4.
(19) (3R)-3-Hydroxydodecanoyl-[acyl-carrier protein] => trans-Dodec-2-enoyl-[acp]. (3R)-3-Hydroxydodecanoyl-[acyl-carrier protein] <=> trans-Dodec-2-enoyl-[acp] + H2O (R04965, EC 2.3.1.85, 4.2.1.-). Catalysed by fatty acid synthase, animal type: fasn; 3-hydroxyacyl-thioester dehydratase, animal type: 132838348.
(20) trans-Dodec-2-enoyl-[acp] => Dodecanoyl-[acyl-carrier protein]. Dodecanoyl-[acyl-carrier protein] + NADP+ <=> trans-Dodec-2-enoyl-[acp] + NADPH + H+ (R04725, EC 2.3.1.85, 1.3.1.-). Catalysed by fatty acid synthase, animal type: fasn; mitochondrial enoyl-[acyl-carrier protein] reductase / trans-2-enoyl-CoA reductase: mecr.
(21) Dodecanoyl-[acyl-carrier protein] + Malonyl-[acyl-carrier protein] => 3-Oxotetradecanoyl-[acp]. Dodecanoyl-[acyl-carrier protein] + Malonyl-[acyl-carrier protein] <=> 3-Oxotetradecanoyl-[acp] + CO2 + Acyl-carrier protein (R04726, EC 2.3.1.179, 2.3.1.85). Catalysed by fatty acid synthase, animal type: fasn; 3-oxoacyl-[acyl-carrier-protein] synthase II: oxsm.
(22) 3-Oxotetradecanoyl-[acp] => (3R)-3-Hydroxytetradecanoyl-[acyl-carrier protein]. (3R)-3-Hydroxytetradecanoyl-[acyl-carrier protein] + NADP+ <=> 3-Oxotetradecanoyl-[acp] + NADPH + H+ (R04566, EC 2.3.1.85, 1.1.1.-). Catalysed by fatty acid synthase, animal type: fasn; carbonyl reductase 4 / 3-oxoacyl-[acyl-carrier protein] reductase beta subunit: cbr4.
(23) (3R)-3-Hydroxytetradecanoyl-[acyl-carrier protein] => trans-Tetradec-2-enoyl-[acp]. (3R)-3-Hydroxytetradecanoyl-[acyl-carrier protein] <=> trans-Tetradec-2-enoyl-[acp] + H2O (R04568, EC 2.3.1.85, 4.2.1.-). Catalysed by fatty acid synthase, animal type: fasn; 3-hydroxyacyl-thioester dehydratase, animal type: 132838348.
(24) trans-Tetradec-2-enoyl-[acp] => Tetradecanoyl-[acp]. Tetradecanoyl-[acp] + NADP+ <=> trans-Tetradec-2-enoyl-[acp] + NADPH + H+ (R04967, EC 2.3.1.85, 1.3.1.-). Catalysed by fatty acid synthase, animal type: fasn; mitochondrial enoyl-[acyl-carrier protein] reductase / trans-2-enoyl-CoA reductase: mecr.
(25) Tetradecanoyl-[acp] + Malonyl-[acyl-carrier protein] => 3-Oxohexadecanoyl-[acp]. Tetradecanoyl-[acp] + Malonyl-[acyl-carrier protein] <=> 3-Oxohexadecanoyl-[acp] + CO2 + Acyl-carrier protein (R04968, EC 2.3.1.179, 2.3.1.85). Catalysed by fatty acid synthase, animal type: fasn; 3-oxoacyl-[acyl-carrier-protein] synthase II: oxsm.
(26) 3-Oxohexadecanoyl-[acp] => (3R)-3-Hydroxypalmitoyl-[acyl-carrier protein]. (3R)-3-Hydroxypalmitoyl-[acyl-carrier protein] + NADP+ <=> 3-Oxohexadecanoyl-[acp] + NADPH + H+ (R04543, EC 2.3.1.85, 1.1.1.-). Catalysed by fatty acid synthase, animal type: fasn; carbonyl reductase 4 / 3-oxoacyl-[acyl-carrier protein] reductase beta subunit: cbr4.
(27) (3R)-3-Hydroxypalmitoyl-[acyl-carrier protein] => trans-Hexadec-2-enoyl-[acp]. (3R)-3-Hydroxypalmitoyl-[acyl-carrier protein] <=> trans-Hexadec-2-enoyl-[acp] + H2O (R04544, EC 2.3.1.85, 4.2.1.-). Catalysed by fatty acid synthase, animal type: fasn; 3-hydroxyacyl-thioester dehydratase, animal type: 132838348.
(28) trans-Hexadec-2-enoyl-[acp] => Hexadecanoyl-[acp]. Hexadecanoyl-[acp] + NADP+ <=> trans-Hexadec-2-enoyl-[acp] + NADPH + H+ (R04970, EC 2.3.1.85, 1.3.1.-). Catalysed by fatty acid synthase, animal type: fasn; mitochondrial enoyl-[acyl-carrier protein] reductase / trans-2-enoyl-CoA reductase: mecr.

[beta-Oxidation (module M00087, complete in this genome)]
(1) Palmitoyl-CoA => trans-Hexadec-2-enoyl-CoA. Palmitoyl-CoA + FAD <=> trans-Hexadec-2-enoyl-CoA + FADH2 (R01279, EC 1.3.3.6, 1.3.8.7, 1.3.8.8, 1.3.8.9). Catalysed by acyl-CoA oxidase: acox1 (132844832), acox3 (132848688); acyl-CoA dehydrogenase: acadm (132858166); long-chain-acyl-CoA dehydrogenase: acadl (132851505); very long chain acyl-CoA dehydrogenase: acadvl (132848746).
(2) trans-Hexadec-2-enoyl-CoA <=> (S)-3-Hydroxyhexadecanoyl-CoA. (S)-3-Hydroxyhexadecanoyl-CoA <=> trans-Hexadec-2-enoyl-CoA + H2O (R04738, EC 4.2.1.17). Catalysed by enoyl-CoA hydratase: echs1 (132847417); enoyl-CoA hydratase / 3-hydroxyacyl-CoA dehydrogenase / 3,2-trans-enoyl-CoA isomerase: ehhadh (132850513); enoyl-CoA hydratase / long-chain 3-hydroxyacyl-CoA dehydrogenase: hadhab (132852655), hadhaa (132855051).
(3) (S)-3-Hydroxyhexadecanoyl-CoA <=> 3-Oxopalmitoyl-CoA. (S)-3-Hydroxyhexadecanoyl-CoA + NAD+ <=> 3-Oxopalmitoyl-CoA + NADH + H+ (R04737, EC 1.1.1.211, 1.1.1.35). Catalysed by 3-hydroxyacyl-CoA dehydrogenase: hadh (132847604); enoyl-CoA hydratase / 3-hydroxyacyl-CoA dehydrogenase / 3,2-trans-enoyl-CoA isomerase: ehhadh; enoyl-CoA hydratase / long-chain 3-hydroxyacyl-CoA dehydrogenase: hadhab, hadhaa.
(4) 3-Oxopalmitoyl-CoA <=> Tetradecanoyl-CoA + Acetyl-CoA. Tetradecanoyl-CoA + Acetyl-CoA <=> CoA + 3-Oxopalmitoyl-CoA (R03991, EC 2.3.1.16). Catalysed by acetyl-CoA acyltransferase 2: acaa2 (132853200); acetyl-CoA acyltransferase: hadhb (132855060); acetyl-CoA acyltransferase 1: acaa1 (132840145).
(5) Tetradecanoyl-CoA => trans-Tetradec-2-enoyl-CoA. Tetradecanoyl-CoA + FAD <=> trans-Tetradec-2-enoyl-CoA + FADH2 (R03990, EC 1.3.3.6, 1.3.8.7, 1.3.8.8, 1.3.8.9). Catalysed by acyl-CoA oxidase: acox1, acox3; acyl-CoA dehydrogenase: acadm; long-chain-acyl-CoA dehydrogenase: acadl; very long chain acyl-CoA dehydrogenase: acadvl.
(6) trans-Tetradec-2-enoyl-CoA <=> (S)-3-Hydroxytetradecanoyl-CoA. (S)-3-Hydroxytetradecanoyl-CoA <=> trans-Tetradec-2-enoyl-CoA + H2O (R04740, EC 4.2.1.17). Catalysed by enoyl-CoA hydratase: echs1; enoyl-CoA hydratase / 3-hydroxyacyl-CoA dehydrogenase / 3,2-trans-enoyl-CoA isomerase: ehhadh; enoyl-CoA hydratase / long-chain 3-hydroxyacyl-CoA dehydrogenase: hadhab, hadhaa.
(7) (S)-3-Hydroxytetradecanoyl-CoA <=> 3-Oxotetradecanoyl-CoA. (S)-3-Hydroxytetradecanoyl-CoA + NAD+ <=> 3-Oxotetradecanoyl-CoA + NADH (R04739, EC 1.1.1.211, 1.1.1.35). Catalysed by 3-hydroxyacyl-CoA dehydrogenase: hadh; enoyl-CoA hydratase / 3-hydroxyacyl-CoA dehydrogenase / 3,2-trans-enoyl-CoA isomerase: ehhadh; enoyl-CoA hydratase / long-chain 3-hydroxyacyl-CoA dehydrogenase: hadhab, hadhaa.
(8) 3-Oxotetradecanoyl-CoA <=> Lauroyl-CoA + Acetyl-CoA. Lauroyl-CoA + Acetyl-CoA <=> CoA + 3-Oxotetradecanoyl-CoA (R03858, EC 2.3.1.16). Catalysed by acetyl-CoA acyltransferase 2: acaa2; acetyl-CoA acyltransferase: hadhb; acetyl-CoA acyltransferase 1: acaa1.
(9) Lauroyl-CoA => 2-trans-Dodecenoyl-CoA. Lauroyl-CoA + FAD <=> 2-trans-Dodecenoyl-CoA + FADH2 (R03857, EC 1.3.3.6, 1.3.8.7, 1.3.8.8). Catalysed by acyl-CoA oxidase: acox1, acox3; acyl-CoA dehydrogenase: acadm; long-chain-acyl-CoA dehydrogenase: acadl.
(10) 2-trans-Dodecenoyl-CoA <=> (S)-3-Hydroxydodecanoyl-CoA. (S)-3-Hydroxydodecanoyl-CoA <=> 2-trans-Dodecenoyl-CoA + H2O (R04170, EC 4.2.1.17). Catalysed by enoyl-CoA hydratase: echs1; enoyl-CoA hydratase / 3-hydroxyacyl-CoA dehydrogenase / 3,2-trans-enoyl-CoA isomerase: ehhadh; enoyl-CoA hydratase / long-chain 3-hydroxyacyl-CoA dehydrogenase: hadhab, hadhaa.
(11) (S)-3-Hydroxydodecanoyl-CoA <=> 3-Oxododecanoyl-CoA. (S)-3-Hydroxydodecanoyl-CoA + NAD+ <=> 3-Oxododecanoyl-CoA + NADH + H+ (R04741, EC 1.1.1.211, 1.1.1.35). Catalysed by 3-hydroxyacyl-CoA dehydrogenase: hadh; enoyl-CoA hydratase / 3-hydroxyacyl-CoA dehydrogenase / 3,2-trans-enoyl-CoA isomerase: ehhadh; enoyl-CoA hydratase / long-chain 3-hydroxyacyl-CoA dehydrogenase: hadhab, hadhaa.
(12) 3-Oxododecanoyl-CoA <=> Decanoyl-CoA + Acetyl-CoA. Decanoyl-CoA + Acetyl-CoA <=> CoA + 3-Oxododecanoyl-CoA (R04742, EC 2.3.1.16). Catalysed by acetyl-CoA acyltransferase 2: acaa2; acetyl-CoA acyltransferase: hadhb; acetyl-CoA acyltransferase 1: acaa1.
(13) Decanoyl-CoA => trans-Dec-2-enoyl-CoA. Decanoyl-CoA + FAD <=> trans-Dec-2-enoyl-CoA + FADH2 (R04754, EC 1.3.3.6, 1.3.8.7, 1.3.8.8). Catalysed by acyl-CoA oxidase: acox1, acox3; acyl-CoA dehydrogenase: acadm; long-chain-acyl-CoA dehydrogenase: acadl.
(14) trans-Dec-2-enoyl-CoA <=> (S)-Hydroxydecanoyl-CoA. (S)-Hydroxydecanoyl-CoA <=> trans-Dec-2-enoyl-CoA + H2O (R04744, EC 4.2.1.17). Catalysed by enoyl-CoA hydratase: echs1; enoyl-CoA hydratase / 3-hydroxyacyl-CoA dehydrogenase / 3,2-trans-enoyl-CoA isomerase: ehhadh; enoyl-CoA hydratase / long-chain 3-hydroxyacyl-CoA dehydrogenase: hadhab, hadhaa.
(15) (S)-Hydroxydecanoyl-CoA <=> 3-Oxodecanoyl-CoA. (S)-Hydroxydecanoyl-CoA + NAD+ <=> 3-Oxodecanoyl-CoA + NADH + H+ (R04743, EC 1.1.1.211, 1.1.1.35). Catalysed by 3-hydroxyacyl-CoA dehydrogenase: hadh; enoyl-CoA hydratase / 3-hydroxyacyl-CoA dehydrogenase / 3,2-trans-enoyl-CoA isomerase: ehhadh; enoyl-CoA hydratase / long-chain 3-hydroxyacyl-CoA dehydrogenase: hadhab, hadhaa.
(16) 3-Oxodecanoyl-CoA <=> Octanoyl-CoA + Acetyl-CoA. Octanoyl-CoA + Acetyl-CoA <=> CoA + 3-Oxodecanoyl-CoA (R03778, EC 2.3.1.16). Catalysed by acetyl-CoA acyltransferase 2: acaa2; acetyl-CoA acyltransferase: hadhb; acetyl-CoA acyltransferase 1: acaa1.
(17) Octanoyl-CoA => trans-Oct-2-enoyl-CoA. Octanoyl-CoA + FAD <=> trans-Oct-2-enoyl-CoA + FADH2 (R03777, EC 1.3.3.6, 1.3.8.7, 1.3.8.8). Catalysed by acyl-CoA oxidase: acox1, acox3; acyl-CoA dehydrogenase: acadm; long-chain-acyl-CoA dehydrogenase: acadl.
(18) trans-Oct-2-enoyl-CoA <=> (S)-3-Hydroxyoctanoyl-CoA. (S)-3-Hydroxyoctanoyl-CoA <=> trans-Oct-2-enoyl-CoA + H2O (R04746, EC 4.2.1.17). Catalysed by enoyl-CoA hydratase: echs1; enoyl-CoA hydratase / 3-hydroxyacyl-CoA dehydrogenase / 3,2-trans-enoyl-CoA isomerase: ehhadh; enoyl-CoA hydratase / long-chain 3-hydroxyacyl-CoA dehydrogenase: hadhab, hadhaa.
(19) (S)-3-Hydroxyoctanoyl-CoA <=> 3-Oxooctanoyl-CoA. (S)-3-Hydroxyoctanoyl-CoA + NAD+ <=> 3-Oxooctanoyl-CoA + NADH + H+ (R04745, EC 1.1.1.211, 1.1.1.35). Catalysed by 3-hydroxyacyl-CoA dehydrogenase: hadh; enoyl-CoA hydratase / 3-hydroxyacyl-CoA dehydrogenase / 3,2-trans-enoyl-CoA isomerase: ehhadh; enoyl-CoA hydratase / long-chain 3-hydroxyacyl-CoA dehydrogenase: hadhab, hadhaa.
(20) 3-Oxooctanoyl-CoA <=> Hexanoyl-CoA + Acetyl-CoA. Hexanoyl-CoA + Acetyl-CoA <=> CoA + 3-Oxooctanoyl-CoA (R04747, EC 2.3.1.16). Catalysed by acetyl-CoA acyltransferase 2: acaa2; acetyl-CoA acyltransferase: hadhb; acetyl-CoA acyltransferase 1: acaa1.
(21) Hexanoyl-CoA => trans-Hex-2-enoyl-CoA. Hexanoyl-CoA + FAD <=> trans-Hex-2-enoyl-CoA + FADH2 (R04751, EC 1.3.3.6, 1.3.8.1, 1.3.8.5, 1.3.8.7, 1.3.8.8). Catalysed by acyl-CoA oxidase: acox1, acox3; butyryl-CoA dehydrogenase: acads (132863296); acyl-CoA dehydrogenase: acadm; long-chain-acyl-CoA dehydrogenase: acadl; short-chain 2-methylacyl-CoA dehydrogenase: acadsb (132861902).
(22) trans-Hex-2-enoyl-CoA <=> (S)-Hydroxyhexanoyl-CoA. (S)-Hydroxyhexanoyl-CoA <=> trans-Hex-2-enoyl-CoA + H2O (R04749, EC 4.2.1.17). Catalysed by enoyl-CoA hydratase: echs1; enoyl-CoA hydratase / 3-hydroxyacyl-CoA dehydrogenase / 3,2-trans-enoyl-CoA isomerase: ehhadh; enoyl-CoA hydratase / long-chain 3-hydroxyacyl-CoA dehydrogenase: hadhab, hadhaa.
(23) (S)-Hydroxyhexanoyl-CoA <=> 3-Oxohexanoyl-CoA. (S)-Hydroxyhexanoyl-CoA + NAD+ <=> 3-Oxohexanoyl-CoA + NADH + H+ (R04748, EC 1.1.1.211, 1.1.1.35). Catalysed by 3-hydroxyacyl-CoA dehydrogenase: hadh; enoyl-CoA hydratase / 3-hydroxyacyl-CoA dehydrogenase / 3,2-trans-enoyl-CoA isomerase: ehhadh; enoyl-CoA hydratase / long-chain 3-hydroxyacyl-CoA dehydrogenase: hadhab, hadhaa.
